One subsystem of 1639133.19 (emmamglass/ProbioticsAndWomensHealth), a genome-scale metabolic model of Citrobacter portucalensis: 88 reactions and 128 genes.
The model file names no subsystems; reactions are grouped by the subsystem or pathway that their identifiers have in BiGG, VMH, KEGG or MetaCyc, so a group may be only a fragment of its pathway.
Gene identifiers with a prefix, such as rmg:Rhom172_2467, appear to be sequence matches in KEGG and can belong to other species.

1. 3.6.4.9-RXN, EC 3.6.1.15, 3.6.1.3, 3.6.1.5
   ATP + H2O => ADP + Phosphate + H+  (cytosol)
   Genes: rmg:Rhom172_2467 or nwr:E3U44_12035 or gps:C427_1952 or dfc:DFI_15895 or gms:SOIL9_02260 or afa:UZ73_18795 or cpot:FOB25_05310 or cpot:FOB25_16285 or egv:EGCR1_09505

2. 2'-Deoxyguanosine 5'-diphosphate:oxidized-thioredoxin, EC 1.17.4.1
   GDP + trdrd <=> dGDP + H2O + trdox  (cytosol)
   Genes: cpot:FOB25_16905 or cpot:FOB25_16900 or jpo:G7058_09485 or mmc:Mmcs_1085 or cpot:FOB25_19065 or cpot:FOB25_19070

3. Dgdp Phosphotransferase, EC 2.7.4.6
   ATP + dGDP <=> ADP + dGTP  (cytosol)
   Genes: cfd:CFNIH1_23965

4. 2'-Deoxyguanosine 5'-triphosphate diphosphohydrolase, EC 3.6.1.-, 3.6.1.19
   H2O + dGTP => PPi + 2 H+ + dGMP  (cytosol)
   Genes: gct:GC56T3_0826 or cyo:CD187_04030

5. 2'-Deoxyguanosine 5'-monophosphate phosphohydrolase, EC 3.1.3.5
   dGMP + H2O => Deoxyguanosine + Phosphate  (cytosol)
   Genes: nmk:CHR53_23625 or cfd:CFNIH1_09580 or cyo:CD187_05105 or cbra:A6J81_18920 or cbra:A6J81_24770 or bih:BIP78_1623 or cpot:FOB25_05325

6. dGTP triphosphohydrolase, EC 3.1.5.1
   H2O + dGTP <=> Deoxyguanosine + H+ + Triphosphate  (cytosol)
   Genes: cpot:FOB25_06780

7. Dgmp Phosphotransferase, EC 2.7.4.12, 2.7.4.8
   ATP + H+ + dGMP <=> ADP + dGDP  (cytosol)
   Genes: cyo:CD187_00460

8. dATP:pyruvate O2-phosphotransferase, EC 2.7.1.40
   Phosphoenolpyruvate + H+ + dGDP <=> Pyruvate + dGTP  (cytosol)
   Genes: cbra:A6J81_01825 or cbra:A6J81_03080

9. GTP:pyruvate 2-O-phosphotransferase, EC 2.7.1.40
   GDP + Phosphoenolpyruvate + H+ <=> Pyruvate + GTP  (cytosol)
   Genes: cbra:A6J81_01825 or cbra:A6J81_03080

10. dATP:pyruvate 2-O-phosphotransferase, EC 2.7.1.40
   Phosphoenolpyruvate + H+ + dADP <=> Pyruvate + dATP  (cytosol)
   Genes: cbra:A6J81_01825 or cbra:A6J81_03080

11. Dadp Phosphotransferase, EC 2.7.4.6
   ATP + dADP <=> ADP + dATP  (cytosol)
   Genes: cfd:CFNIH1_23965

12. 2'-Deoxyadenosine 5'-diphosphate:oxidized-thioredoxin, EC 1.17.4.1
   ADP + trdrd <=> dADP + H2O + trdox  (cytosol)
   Genes: cpot:FOB25_16905 or cpot:FOB25_16900 or jpo:G7058_09485 or mmc:Mmcs_1085 or cpot:FOB25_19065 or cpot:FOB25_19070

13. Atp:Damp Phosphotransferase, EC 2.7.4.11, 2.7.4.3
   ATP + H+ + dAMP <=> ADP + dADP  (cytosol)
   Genes: cfd:CFNIH1_12530

14. Adenylate Cyclase, Nucleus, EC 4.6.1.1
   ATP => PPi + cAMP + H+  (cytosol)
   Genes: oac:Oscil6304_5106 or mets:DK389_24730 or lfs:HFV01_24045 or rpon:G3256_12385 or msl:Msil_1887 or dpr:Despr_0723 or sulr:B649_05835 or mpro:BJP34_29000 or dfe:Dfer_0962 or fre:Franean1_6440 or niy:FQ775_12095 or rhl:LPU83_pLPU83d0820 or len:LEP3755_10520 or tpx:Turpa_1984 or ter:Tery_3999 or ter:Tery_3412 or cap:CLDAP_05270 or bof:FQV39_14950 or cyo:CD187_23705 or cyc:PCC7424_5806 or oxy:HCG48_15465 or rga:RGR602_CH00817 or abac:LuPra_00042 or fri:FraEuI1c_6737 or dsf:UWK_00157 or apre:CNX65_33680

15. Adenosine 3',5'-Phosphate 5'-Nucleotidohydrolase, Nucleus, EC 3.1.4.17, 3.1.4.53
   H2O + cAMP => AMP + H+  (cytosol)
   Genes: eio:H9L01_08020 or cyo:CD187_03700

16. Guanylate Cyclase, Nucleus, EC 4.6.1.1, 4.6.1.2
   GTP => cGMP + PPi + H+  (cytosol)
   Genes: oac:Oscil6304_5106 or mets:DK389_24730 or lfs:HFV01_24045 or rpon:G3256_12385 or msl:Msil_1887 or dpr:Despr_0723 or sulr:B649_05835 or mpro:BJP34_29000 or dfe:Dfer_0962 or fre:Franean1_6440 or niy:FQ775_12095 or rhl:LPU83_pLPU83d0820 or len:LEP3755_10520 or tpx:Turpa_1984 or ter:Tery_3999 or ter:Tery_3412 or cap:CLDAP_05270 or bof:FQV39_14950 or cyo:CD187_23705 or cyc:PCC7424_5806 or oxy:HCG48_15465 or rga:RGR602_CH00817 or abac:LuPra_00042 or fri:FraEuI1c_6737 or dsf:UWK_00157 or apre:CNX65_33680

17. 2',3'-Cyclic GMP 3'-nucleotidohydrolase, EC 3.1.4.16
   2',3'-Cyclic GMP + H2O <=> Gp + H+  (cytosol)
   Genes: nmk:CHR53_23625 or cpot:FOB25_08740

18. 3'-nucleotidase (GMP), EC 3.1.3.6
   H2O + Gp => Guanosine + Phosphate  (cytosol)
   Genes: nmk:CHR53_23625 or cpot:FOB25_08740

19. 5'-AMP nucleotidase, EC 3.1.3.5
   GMP + H2O <=> Phosphate + Guanosine  (cytosol)
   Genes: nmk:CHR53_23625 or cfd:CFNIH1_09580 or cyo:CD187_05105 or cbra:A6J81_18920 or bih:BIP78_1623 or cpot:FOB25_05325

20. Guanosine ribohydrolase, EC 3.2.2.1
   H2O + Guanosine <=> Guanine + beta-D-Ribofuranose  (cytosol)
   Genes: ppe:PEPE_0161 or maru:FIU81_09755

21. Diphosphate 5-Phospho-Alpha-D-Ribosyltransferase, EC 2.4.2.22, 2.4.2.7, 2.4.2.8
   PRPP + Guanine => PPi + H+ + GMP  (cytosol)
   Genes: cwe:CO701_17765 or syf:Synpcc7942_2454 or cyo:CD187_17910 or cpot:FOB25_02335 or cbra:A6J81_11920

22. ATP:guanosine 5'-phosphotransferase, EC 2.7.1.73
   ATP + Guanosine <=> ADP + H+ + GMP  (cytosol)
   Genes: cyo:CD187_17860

23. Guanylate Kinase, EC 2.7.4.8
   ATP + H+ + GMP <=> ADP + GDP  (cytosol)
   Genes: cyo:CD187_00460

24. Inosine-5'-Phosphate:Nadp+ Oxidoreductase (Aminating), EC 1.6.6.8, 1.7.1.7
   NADPH + 2 H+ + GMP => NADP + NH3 + IMP  (cytosol)
   Genes: cyo:CD187_20010

25. IMP dehydrogenase, EC 1.1.1.205
   IMP + H2O + NAD <=> XMP + NADH + H+  (cytosol)
   Genes: ses:SARI_00365 or cmb:CSW64_13695 or cag:Cagg_3391

26. Xanthosine 5'-Phosphate Phosphohydrolase, EC 3.1.3.5
   H2O + XMP => Xanthosine + Phosphate  (cytosol)
   Genes: nmk:CHR53_23625 or cfd:CFNIH1_09580 or cyo:CD187_05105 or cbra:A6J81_18920 or bih:BIP78_1623 or cpot:FOB25_05325

27. RXN0-363, EC 3.2.2.1, 3.2.2.8
   H2O + Xanthosine <=> XAN + D-Ribose  (cytosol)
   Genes: ppe:PEPE_0161 or maru:FIU81_09755

28. Xmp:Pyrophosphate Phosphoribosyltransferase, EC 2.4.2.22, 2.4.2.8
   PRPP + XAN => PPi + H+ + XMP  (cytosol)
   Genes: cwe:CO701_17765 or cpot:FOB25_02335 or cbra:A6J81_11920

29. Gmp Synthetase, EC 6.3.4.1, 6.3.5.2
   ATP + NH3 + XMP => PPi + AMP + 3 H+ + GMP  (cytosol)
   Genes: cyo:CD187_06830 or cpot:FOB25_18330

30. GMP synthase, EC 6.3.5.2
   H2O + ATP + L-Glutamine + XMP => PPi + AMP + L-Glutamate + 3 H+ + GMP  (cytosol)
   Genes: cyo:CD187_06830 or cpot:FOB25_18330

31. Xanthosine:Orthophosphate Ribosyltransferase, EC 2.4.2.-, 2.4.2.1
   XAN + Ribose 1-phosphate => Phosphate + Xanthosine  (cytosol)
   Genes: cyo:CD187_18405 or cyo:CD187_14930 or apv:Apar_0977 or cyo:CD187_07245 or sty:STY4921

32. 5'-AMP nucleotidase, EC 3.1.3.5, 3.1.3.99
   H2O + IMP <=> Inosine + Phosphate  (cytosol)
   Genes: nmk:CHR53_23625 or cfd:CFNIH1_09580 or cyo:CD187_05105 or cbra:A6J81_18920 or bih:BIP78_1623 or cpot:FOB25_05325

33. Inosinase, EC 3.2.2.1, 3.2.2.2
   H2O + Inosine <=> HYXN + beta-D-Ribofuranose  (cytosol)
   Genes: ppe:PEPE_0161 or maru:FIU81_09755

34. Hypoxanthine Phosphoribosyltransferase, EC 2.4.2.8
   PRPP + HYXN => PPi + H+ + IMP  (cytosol)
   Genes: cwe:CO701_17765 or cpot:FOB25_02335

35. Inosine Kinase, EC 2.7.1.73
   ATP + Inosine <=> ADP + H+ + IMP  (cytosol)
   Genes: cyo:CD187_17860

36. ADENYLOSUCCINATE-SYNTHASE-RXN, EC 6.3.4.4
   GTP + L-Aspartate + IMP => Phosphate + GDP + 2 H+ + Adenylosuccinate  (cytosol)
   Genes: cfd:CFNIH1_08545

37. 6-N-(1,2-dicarboxyethyl)AMP AMP-lyase, EC 4.3.2.2
   Adenylosuccinate <=> AMP + Fumarate  (cytosol)
   Genes: cpot:FOB25_01805 or psts:E05_36400

38. 6-N-(1,2-Dicarboxyethyl)Amp Amp-Lyase, EC 4.3.2.2
   SAICAR <=> Fumarate + AICAR  (cytosol)
   Genes: cpot:FOB25_01805 or psts:E05_36400

39. 10-Formyltetrahydrofolate:5'-phosphoribosyl-5-amino-4-, EC 2.1.2.3
   10-Formyltetrahydrofolate + AICAR <=> FAICAR + Tetrahydrofolate  (cytosol)
   Genes: cpot:FOB25_09905

40. Phosphoribosylglycinamide Formyltransferase, EC 2.1.2.2
   10-Formyltetrahydrofolate + GAR <=> H+ + Tetrahydrofolate + N-Formyl-GAR  (cytosol)
   Genes: cpot:FOB25_21545 or cyo:CD187_06860

41. Phosphoribosylformylglycinamidine Synthase, EC 6.3.5.3
   N-Formyl-GAR + H2O + ATP + L-Glutamine => 5'-Phosphoribosylformylglycinamidine + ADP + Phosphate + L-Glutamate + H+  (cytosol)
   Genes: cpot:FOB25_17685 or hco:LOKO_01542

42. Phosphoribosylformylglycinamidine Cyclo-Ligase, EC 6.3.3.1
   ATP + 5'-Phosphoribosylformylglycinamidine <=> ADP + Phosphate + H+ + AIR  (cytosol)
   Genes: cyo:CD187_06865

43. 5-Amino-1-(5-Phospho-D-Ribosyl)Imidazole:Carbon-Dioxide Ligase (Adp-Forming), EC 6.3.4.18
   AIR + ATP + H2CO3 => 5-phosphoribosyl-5-carboxyaminoimidazole + ADP + Phosphate + 2 H+  (cytosol)
   Genes: cpot:FOB25_05185

44. 1-(5-Phospho-D-ribosyl)-5-amino-4-imidazolecarboxylate carboxy-lyase, EC 4.1.1.21
   5'-Phosphoribosyl-4-carboxy-5-aminoimidazole + H+ <=> CO2 + AIR  (cytosol)

45. IMP 1,2-hydrolase (decyclizing), EC 2.1.2.3, 3.5.4.10
   FAICAR => H2O + IMP  (cytosol)
   Genes: cpot:FOB25_09905

46. Inosine:Phosphate Alpha-D-Ribosyltransferase, EC 2.4.2.1, 2.4.2.15
   HYXN + Ribose 1-phosphate => Phosphate + Inosine  (cytosol)
   Genes: cyo:CD187_18405 or cyo:CD187_14930 or apv:Apar_0977 or sty:STY4921

47. Adenosine Deaminase, EC 3.5.4.4
   H2O + H+ + Adenosine <=> NH3 + Inosine  (cytosol)
   Genes: cpot:FOB25_00415

48. Adenine aminohydrolase, EC 3.5.4.2
   H2O + H+ + Adenine <=> NH3 + HYXN  (cytosol)
   Genes: acin:CBP34_04590

49. Deoxyinosine:orthophosphate ribosyltransferase, EC 2.4.2.1, 2.4.2.4
   HYXN + deoxyribose-1-phosphate => Deoxyinosine + Phosphate  (cytosol)
   Genes: cyo:CD187_14930 or apv:Apar_0977 or sty:STY4921

50. Deoxyadenosine Aminohydrolase, EC 3.5.4.4
   H2O + H+ + Deoxyadenosine <=> NH3 + Deoxyinosine  (cytosol)
   Genes: cpot:FOB25_00415

51. N-Ribosyladenine Ribohydrolase, EC 3.2.2.1, 3.2.2.7
   H2O + Adenosine <=> Adenine + beta-D-Ribofuranose  (cytosol)
   Genes: ppe:PEPE_0161 or maru:FIU81_09755

52. Amp Phosphoribohydrolase, EC 3.2.2.4
   H2O + AMP <=> alpha-D-Ribose 5-phosphate + Adenine  (cytosol)
   Genes: cyo:CD187_04890 or cyo:CD187_14415

53. ADENPRIBOSYLTRAN-RXN, EC 2.4.2.7, 2.4.2.8
   PRPP + Adenine => PPi + AMP + H+  (cytosol)
   Genes: cwe:CO701_17765 or syf:Synpcc7942_2454 or cyo:CD187_17910 or cpot:FOB25_02335

54. Purine Nucleoside Phosphorylase, EC 2.4.2.1
   Phosphate + Adenosine <=> Adenine + Ribose 1-phosphate  (cytosol)
   Genes: cyo:CD187_18405 or cyo:CD187_14930 or apv:Apar_0977 or sty:STY4921

55. Deoxyadenosine:orthophosphate ribosyltransferase, EC 2.4.2.1
   Adenine + deoxyribose-1-phosphate => Phosphate + Deoxyadenosine  (cytosol)
   Genes: cyo:CD187_14930 or apv:Apar_0977 or sty:STY4921

56. Purine Nucleoside Phosphorylase, EC 2.4.2.1, 2.4.2.15
   Guanine + Ribose 1-phosphate => Phosphate + Guanosine  (cytosol)
   Genes: cyo:CD187_18405 or cyo:CD187_14930 or apv:Apar_0977 or sty:STY4921

57. Deoxyguanosine:orthophosphate ribosyltransferase, EC 2.4.2.1, 2.4.2.4
   Guanine + deoxyribose-1-phosphate => Phosphate + Deoxyguanosine  (cytosol)
   Genes: cyo:CD187_14930 or apv:Apar_0977 or sty:STY4921

58. 2',3'-Cyclic AMP 3'-nucleotidohydrolase, EC 3.1.4.16
   2',3'-Cyclic AMP + H2O <=> 3'-AMP + H+  (cytosol)
   Genes: nmk:CHR53_23625 or cpot:FOB25_08740

59. 3'-Adenosine monophosphate phosphohydrolase, EC 3.1.3.6
   H2O + 3'-AMP => Phosphate + Adenosine  (cytosol)
   Genes: nmk:CHR53_23625 or cpot:FOB25_08740

60. 5'-Nucleotidase, EC 3.1.3.5
   H2O + AMP => Adenosine + Phosphate  (cytosol)
   Genes: nmk:CHR53_23625 or cfd:CFNIH1_09580 or cyo:CD187_05105 or cbra:A6J81_18920 or bih:BIP78_1623 or cpot:FOB25_05325

61. 2'-Deoxyadenosine 5'-monophosphate phosphohydrolase, EC 3.1.3.5
   dAMP + H2O => Deoxyadenosine + Phosphate  (cytosol)
   Genes: nmk:CHR53_23625 or cfd:CFNIH1_09580 or cyo:CD187_05105 or cbra:A6J81_18920 or cbra:A6J81_24770 or bih:BIP78_1623 or cpot:FOB25_05325

62. ATP:carbamate phosphotransferase, EC 2.7.2.2
   ADP + 2 H+ + Carbamoylphosphate => ATP + CO2 + NH3  (cytosol)
   Genes: carc:NY10_818 or cpot:FOB25_15895

63. XTP pyrophosphohydrolase, EC 3.6.1.-, 3.6.1.19, 3.6.1.66
   XTP + H2O => PPi + 2 H+ + XMP  (cytosol)
   Genes: gct:GC56T3_0826 or cyo:CD187_04030

64. GTP diphosphohydrolase (diphosphate-forming), EC 3.6.1.19, 3.6.1.8
   H2O + GTP => PPi + 2 H+ + GMP  (cytosol)
   Genes: gct:GC56T3_0826 or cpot:FOB25_16285 or cyo:CD187_04030

65. ATP:IDP phosphotransferase, EC 2.7.4.6
   ATP + IDP <=> ADP + ITP  (cytosol)
   Genes: cfd:CFNIH1_23965

66. Inosine 5'-triphosphate pyrophosphohydrolase, EC 3.6.1.-, 3.6.1.19, 3.6.1.8
   H2O + ITP => PPi + 2 H+ + IMP  (cytosol)
   Genes: gct:GC56T3_0826 or cpot:FOB25_16285 or cyo:CD187_04030

67. ATP:ADP phosphatransferase
   =>
   Genes: cfd:CFNIH1_23965 Closed in the default model.

68. Gdp Phosphotransferase, EC 2.7.4.6
   ATP + GDP <=> ADP + GTP  (cytosol)
   Genes: cfd:CFNIH1_23965

69. Atp:Didp Phosphotransferase, EC 2.7.4.6
   dIDP + ATP <=> dITP + ADP  (cytosol)
   Genes: cfd:CFNIH1_23965

70. 2'-Deoxyinosine-5'-triphosphate pyrophosphohydrolase, EC 3.6.1.-, 3.6.1.19
   dITP + H2O => dIMP + PPi + 2 H+  (cytosol)
   Genes: gct:GC56T3_0826 or cyo:CD187_04030

71. Glutamine Ribosylpyrophosphate 5-Phosphate Amidotransferase, EC 2.4.2.14
   H2O + L-Glutamine + PRPP => 5-Phosphoribosylamine + PPi + L-Glutamate + H+  (cytosol)
   Genes: mol:YLM1_0968 or cpot:FOB25_18730

72. Phosphoribosylglycinamide Synthetase, EC 6.3.4.13
   ATP + Glycine + 5-Phosphoribosylamine => ADP + Phosphate + H+ + GAR  (cytosol)
   Genes: cpot:FOB25_09910

73. APS:ATP adenylyltransferase, EC 2.7.7.53
   APS + ATP => AppppA + Sulfate + H+  (cytosol)
   Genes: salo:EF888_12865 or pace:A6070_07630 or thm:CL1_0673

74. P1,P4-Bis(5'-Adenosyl)-Tetraphosphate Adenylohydrolase, EC 3.6.1.17, 3.6.1.61
   H2O + AppppA <=> ATP + AMP + H+  (cytosol)
   Genes: dpd:Deipe_3189

75. Bis(5'-Nucleosyl)-Tetraphosphatase (Symmetrical), EC 3.6.1.41
   H2O + AppppA <=> 2 ADP  (cytosol)
   Genes: hja:BST95_01275 or cyo:CD187_20295

76. ADP:ATP adenylyltransferase, EC 2.7.7.53
   ATP + ADP => Phosphate + H+ + AppppA  (cytosol)
   Genes: salo:EF888_12865 or pace:A6070_07630 or thm:CL1_0673

77. Adp-Ribose Pyrophosphatase, EC 3.6.1.-, 3.6.1.13, 3.6.1.21
   ADPribose + H2O => AMP + 2 H+ + ribose-5-phosphate  (cytosol)
   Genes: rle:RL1593 or cpot:FOB25_13055 or cpot:FOB25_15015

78. Sulfate Adenylyltransferase, EC 2.7.7.4
   PPi + APS => ATP + Sulfate  (cytosol)
   Genes: rop:ROP_09870 or rpe:RPE_1761 or alus:STSP2_00020 or mtea:DK419_27425 or maqu:Maq22A_c18930 or actc:CHIBA101_1744 or cfd:CFNIH1_00785 or cyo:CD187_05070 or sno:Snov_3279 or bju:BJ6T_83700

79. Adenylylsulfate Kinase, EC 2.7.1.25
   ATP + APS <=> ADP + 3-phosphoadenylylsulfate + H+  (cytosol)
   Genes: rop:ROP_09870 or cpot:FOB25_16360 or rpe:RPE_1761 or alus:STSP2_00020 or sno:Snov_3279 or bju:BJ6T_83700

80. Adenylokinase, EC 2.7.4.3
   ATP + AMP + H+ <=> 2 ADP  (cytosol)
   Genes: cfd:CFNIH1_12530

81. ATP Pyrophosphatase, EC 3.6.1.8
   H2O + ATP => PPi + AMP + 2 H+  (cytosol)
   Genes: cpot:FOB25_16285

82. Gtp Diphosphokinase, EC 2.7.6.5
   ATP + GTP <=> AMP + 2 H+ + Guanosine 5'-triphosphate,3'-diphosphate  (cytosol)
   Genes: cyo:CD187_00450 or cyo:CD187_04955 or cpot:FOB25_17430

83. Guanosine-5'-Triphosphate,3'-Diphosphate Pyrophosphatase, EC 3.6.1.11, 3.6.1.40
   Guanosine 5'-triphosphate,3'-diphosphate + H2O => Guanosine 3',5'-bis(diphosphate) + Phosphate + H+  (cytosol)
   Genes: tid:Thein_0147 or ney:NCS13_1_1282 or cthi:THC_1650 or cpot:FOB25_17990 or cpot:FOB25_11095

84. Guanosine-3',5'-bis(diphosphate) 3'-pyrophosphohydrolase, EC 3.1.7.2
   H2O + Guanosine 3',5'-bis(diphosphate) => PPi + GDP  (cytosol)
   Genes: cyo:CD187_00450

85. 1-(5'-Phosphoribosyl)-5-Amino-4-Imidazolecarboxamide:Pyrophosphate Phosphoribosyltransferase, EC 2.4.2.7
   5-Amino-4-imidazolecarboxyamide + PRPP => AICAR + PPi + H+  (cytosol)
   Genes: syf:Synpcc7942_2454 or cyo:CD187_17910

86. Phosphoribosylaminoimidazole-Succinocarboxamide Synthetase, EC 6.3.2.6
   5'-Phosphoribosyl-4-carboxy-5-aminoimidazole + ATP + L-Aspartate => ADP + Phosphate + 2 H+ + SAICAR  (cytosol)
   Genes: cbra:A6J81_23975

87. 5-carboxyamino-1-(5-phospho-D-ribosyl)imidazole carboxymutase, EC 5.4.99.18
   5'-Phosphoribosyl-4-carboxy-5-aminoimidazole => H+ + 5-phosphoribosyl-5-carboxyaminoimidazole  (cytosol)
   Genes: cpot:FOB25_05180

88. Urate,Nadh:Oxygen Oxidoreductase (5-Hydroxyisourate Forming), EC 1.14.13.113
   Urate + NADH + O2 + H+ => 5-Hydroxyisourate + H2O + NAD  (cytosol)
   Genes: kgy:EHF36_08190

Genes: rmg:Rhom172_2467, nwr:E3U44_12035, gps:C427_1952, dfc:DFI_15895, gms:SOIL9_02260, afa:UZ73_18795, cpot:FOB25_05310, cpot:FOB25_16285, egv:EGCR1_09505, cpot:FOB25_16905, cpot:FOB25_16900, jpo:G7058_09485, mmc:Mmcs_1085, cpot:FOB25_19065, cpot:FOB25_19070, oac:Oscil6304_5106, mets:DK389_24730, lfs:HFV01_24045, rpon:G3256_12385, msl:Msil_1887, dpr:Despr_0723, sulr:B649_05835, mpro:BJP34_29000, dfe:Dfer_0962, fre:Franean1_6440, niy:FQ775_12095, rhl:LPU83_pLPU83d0820, len:LEP3755_10520, tpx:Turpa_1984, ter:Tery_3999, ter:Tery_3412, cap:CLDAP_05270, bof:FQV39_14950, cyo:CD187_23705, cyc:PCC7424_5806, oxy:HCG48_15465, rga:RGR602_CH00817, abac:LuPra_00042, fri:FraEuI1c_6737, dsf:UWK_00157, apre:CNX65_33680, ses:SARI_00365, cmb:CSW64_13695, cag:Cagg_3391, nmk:CHR53_23625, cpot:FOB25_08740, cfd:CFNIH1_09580, cyo:CD187_05105, cbra:A6J81_18920, bih:BIP78_1623, cpot:FOB25_05325, cbra:A6J81_24770, cpot:FOB25_17685, hco:LOKO_01542, carc:NY10_818, cpot:FOB25_15895, gct:GC56T3_0826, cyo:CD187_04030, cfd:CFNIH1_23965, ppe:PEPE_0161, maru:FIU81_09755, cyo:CD187_04890, cyo:CD187_14415, cwe:CO701_17765, cpot:FOB25_02335, syf:Synpcc7942_2454, cyo:CD187_17910, cbra:A6J81_11920, cpot:FOB25_21545, cyo:CD187_06860, cyo:CD187_18405, cyo:CD187_14930, apv:Apar_0977, sty:STY4921, cyo:CD187_07245, mol:YLM1_0968, cpot:FOB25_18730, acin:CBP34_04590, salo:EF888_12865, pace:A6070_07630, thm:CL1_0673, cyo:CD187_17860, cyo:CD187_06830, cpot:FOB25_18330, cpot:FOB25_09910, rle:RL1593, cpot:FOB25_13055, cpot:FOB25_15015, rop:ROP_09870, rpe:RPE_1761, alus:STSP2_00020, mtea:DK419_27425, maqu:Maq22A_c18930, actc:CHIBA101_1744, cfd:CFNIH1_00785, cyo:CD187_05070, sno:Snov_3279, bju:BJ6T_83700, cpot:FOB25_16360, cpot:FOB25_01805, psts:E05_36400, cfd:CFNIH1_12530, tid:Thein_0147, ney:NCS13_1_1282, cthi:THC_1650, cpot:FOB25_17990, cpot:FOB25_11095, cbra:A6J81_01825, cbra:A6J81_03080, cpot:FOB25_09905, dpd:Deipe_3189, cyo:CD187_00450, cyo:CD187_04955, cpot:FOB25_17430, eio:H9L01_08020, cyo:CD187_03700, cfd:CFNIH1_08545, cpot:FOB25_05185, hja:BST95_01275, cyo:CD187_20295, cpot:FOB25_00415, cyo:CD187_06865, cyo:CD187_00460, cpot:FOB25_06780, cbra:A6J81_23975, cpot:FOB25_05180, kgy:EHF36_08190, cyo:CD187_20010

Subsystem: Purine metabolism